One subsystem of Bacteroides fragilis YCH46 SEED model (ModelSEED/ProjectNotebooks), a genome-scale metabolic model of Bacteroides fragilis YCH46: 5 reactions and 4 genes.

reaction | equation | compartment | EC | gene rule | PMID
Sedoheptulose-7-phosphate:D-glyceraldehyde-3-phosphate | Glyceraldehyde3-phosphate + Sedoheptulose7-phosphate ⇌ D-fructose-6-phosphate + D-Erythrose4-phosphate | cytosol | 2.2.1.2 | peg.3048 | -
D-Fructose 6-phosphate:D-glyceraldehyde-3-phosphate glycolaldehyde | D-fructose-6-phosphate + Glyceraldehyde3-phosphate ⇌ D-Xylulose5-phosphate + D-Erythrose4-phosphate | cytosol | 2.2.1.1 | peg.1796 | -
D-Ribulose-5-phosphate 3-epimerase | D-Ribulose5-phosphate ⇌ D-Xylulose5-phosphate | cytosol | 5.1.3.1 | peg.3955 | -
Sedoheptulose-7-phosphate:D-glyceraldehyde-3-phosphate | Glyceraldehyde3-phosphate + Sedoheptulose7-phosphate ⇌ ribose-5-phosphate + D-Xylulose5-phosphate | cytosol | 2.2.1.1 | peg.1796 | -
beta-D-Glucose-6-phosphate:NADP+ 1-oxoreductase | NADP + beta-D-Glucose 6-phosphate ⇌ NADPH + H+ + 6-phospho-D-glucono-1-5-lactone | cytosol | 1.1.1.49 | peg.2661 | -

Subsystem: Pentose phosphate pathway